Pathway: Exopolysaccharide biosynthesis - Synechococcus sp. KORDI-49
KEGG pathway synr00543
Organism: Synechococcus sp. KORDI-49 (Prokaryotes > Bacteria > Cyanobacteriota > Synechococcus)
Derived from the reference map by orthology, which does not show that the pathway is active here.
Class: Metabolism > Glycan biosynthesis and metabolism

[Genes]
  KR49_10245: glycosyl transferase [K02851; EC 2.7.8.33, 2.7.8.35]
  KR49_09430: serine acetyltransferase [K00640; EC 2.3.1.30]
